Path2Models BMID000000141912: Polyketide sugar unit biosynthesis
Organism: Chlorobaculum parvum (strain NCIB 8327)
4 reactions and 10 genes.
The model assigns no subsystems; reactions are grouped by the KEGG pathway of their KEGG reaction, so a group may be only a fragment of its pathway. Arrows are two-way because the pipeline did not curate directions.

reaction | equation | compartment | EC | gene rule | PMID
dTDP-6-deoxy-L-talose:NADP+ 4-oxidoreductase | H(+) + dTDP-4-dehydro-6-deoxy-L-mannose(2-) + NADPH <-> NADP(+) + dTDP-6-deoxy-beta-L-mannose | intracellular | 1.1.1.133, 1.1.1.134 | Cpar_1730 or MetaCyc_GH95_1773_MONOMER | -
dTDP-4-dehydro-6-deoxy-D-glucose 3,5-epimerase | dTDP-4-dehydro-6-deoxy-L-mannose(2-) <-> dTDP-4-dehydro-6-deoxy-alpha-D-glucose | intracellular | 5.1.3.13 | Cpar_1731 or MetaCyc_GH95_1774_MONOMER | -
dTDPglucose 4,6-hydro-lyase | H2O + dTDP-4-dehydro-6-deoxy-alpha-D-glucose <-> dTDP-alpha-D-glucose | intracellular | 4.2.1.46 | Cpar_1457 or Cpar_1729 or MetaCyc_GH95_1772_MONOMER | -
dTTP:alpha-D-glucose-1-phosphate thymidylyltransferase | H(+) + diphosphate(3-) + dTDP-alpha-D-glucose <-> H(+) + dTTP(3-) + alpha-D-glucose 1-phosphate(2-) | intracellular | 2.7.7.24, 2.7.7.33 | Cpar_0692 or Cpar_1732 or MetaCyc_GH95_1775_MONOMER | -